Pathway: Amino sugar and nucleotide sugar metabolism - Stenotrophomonas sp. 169
KEGG pathway steq00520
Organism: Stenotrophomonas sp. 169 (Prokaryotes > Bacteria > other Gammaproteobacteria > Stenotrophomonas)
The steps and any description are KEGG's general ones. This genome's genes are matched to them by orthology.
Only part of this genome's gene assignments is listed here.
Class: Metabolism > Glycan biosynthesis and metabolism

UDP-MurNAc biosynthesis, Fru-6P => UDP-MurNAc (module M00995, complete in this genome):
1. D-Fructose 6-phosphate => D-Glucosamine 6-phosphate. L-Glutamine + D-Fructose 6-phosphate <=> L-Glutamate + D-Glucosamine 6-phosphate (R00768, EC 2.6.1.16). Catalysed by glutamine---fructose-6-phosphate transaminase (isomerizing): ICJ04_03525, glmS (ICJ04_15400).
2. D-Glucosamine 6-phosphate <=> alpha-D-Glucosamine 1-phosphate. alpha-D-Glucosamine 1-phosphate <=> D-Glucosamine 6-phosphate (R02060, EC 5.4.2.10). Catalysed by phosphoglucosamine mutase: glmM (ICJ04_06680).
3. alpha-D-Glucosamine 1-phosphate => N-Acetyl-alpha-D-glucosamine 1-phosphate. Acetyl-CoA + alpha-D-Glucosamine 1-phosphate <=> CoA + N-Acetyl-alpha-D-glucosamine 1-phosphate (R05332, EC 2.3.1.157). Catalysed by bifunctional UDP-N-acetylglucosamine pyrophosphorylase / glucosamine-1-phosphate N-acetyltransferase: glmU (ICJ04_15435).
4. N-Acetyl-alpha-D-glucosamine 1-phosphate => UDP-N-acetyl-alpha-D-glucosamine. UTP + N-Acetyl-alpha-D-glucosamine 1-phosphate <=> Diphosphate + UDP-N-acetyl-alpha-D-glucosamine (R00416, EC 2.7.7.23). Catalysed by bifunctional UDP-N-acetylglucosamine pyrophosphorylase / glucosamine-1-phosphate N-acetyltransferase: glmU.
5. UDP-N-acetyl-alpha-D-glucosamine => UDP-N-acetyl-3-(1-carboxyvinyl)-D-glucosamine. Phosphoenolpyruvate + UDP-N-acetyl-alpha-D-glucosamine <=> UDP-N-acetyl-3-(1-carboxyvinyl)-D-glucosamine + Orthophosphate (R00660, EC 2.5.1.7). Catalysed by UDP-N-acetylglucosamine 1-carboxyvinyltransferase: murA (ICJ04_04695).
6. UDP-N-acetyl-3-(1-carboxyvinyl)-D-glucosamine => UDP-N-acetylmuramate. UDP-N-acetylmuramate + NAD+ <=> UDP-N-acetyl-3-(1-carboxyvinyl)-D-glucosamine + NADH + H+ (R03191, EC 1.3.1.98). Catalysed by UDP-N-acetylmuramate dehydrogenase: murB (ICJ04_10665). Alternatively: UDP-N-acetylmuramate + NADP+ <=> UDP-N-acetyl-3-(1-carboxyvinyl)-D-glucosamine + NADPH + H+ (R03192, EC 1.3.1.98). Catalysed by UDP-N-acetylmuramate dehydrogenase: murB.

UDP-MurNAc biosynthesis, anhMurNAc => UDP-MurNAc (module M00996, complete in this genome):
1. 1,6-Anhydro-N-acetyl-beta-muramate => N-Acetylmuramic acid 6-phosphate. ATP + 1,6-Anhydro-N-acetyl-beta-muramate + H2O <=> ADP + N-Acetylmuramic acid 6-phosphate (R12755, EC 2.7.1.170). Catalysed by anhydro-N-acetylmuramic acid kinase: ICJ04_01610.
2. N-Acetylmuramic acid 6-phosphate => N-Acetylmuramate. N-Acetylmuramic acid 6-phosphate + H2O <=> N-Acetylmuramate + Orthophosphate (R11785, EC 3.1.3.105). Catalysed by N-acetyl-D-muramate 6-phosphate phosphatase: ICJ04_07115.
3. N-Acetylmuramate => N-Acetylmuramic acid alpha-1-phosphate. N-Acetylmuramate + ATP <=> N-Acetylmuramic acid alpha-1-phosphate + ADP (R11024, EC 2.7.1.221). Catalysed by N-acetylmuramate 1-kinase: ICJ04_04755.
4. N-Acetylmuramic acid alpha-1-phosphate => UDP-N-acetylmuramate. N-Acetylmuramic acid alpha-1-phosphate + UTP <=> UDP-N-acetylmuramate + Diphosphate (R11025, EC 2.7.7.99). Catalysed by N-acetyl-alpha-D-muramate 1-phosphate uridylyltransferase: ICJ04_04750.

UDP-Glc biosynthesis, Glc => UDP-Glc (module M00549, complete in this genome):
1. alpha-D-Glucose => alpha-D-Glucose 6-phosphate. ATP + alpha-D-Glucose <=> ADP + alpha-D-Glucose 6-phosphate (R01786, EC 2.7.1.2). Catalysed by glucokinase: ICJ04_03510, ICJ04_08715, ICJ04_11385.
2. alpha-D-Glucose 6-phosphate <=> D-Glucose 1-phosphate. D-Glucose 1-phosphate <=> alpha-D-Glucose 6-phosphate (R00959, EC 5.4.2.2). Catalysed by phosphomannomutase / phosphoglucomutase: ICJ04_01550, ICJ04_02530, ICJ04_02565.
3. D-Glucose 1-phosphate <=> UDP-glucose. UTP + D-Glucose 1-phosphate <=> Diphosphate + UDP-glucose (R00289, EC 2.7.7.9). Catalysed by UTP--glucose-1-phosphate uridylyltransferase: galU (ICJ04_10795).

GDP-D-Rha4N biosynthesis, Fru-6P => GDP-D-Rha4N (module M01006, complete in this genome):
1. D-Fructose 6-phosphate <=> D-Mannose 6-phosphate. D-Mannose 6-phosphate <=> D-Fructose 6-phosphate (R00772, EC 5.3.1.8). Catalysed by mannose-1-phosphate guanylyltransferase / mannose-6-phosphate isomerase: ICJ04_02525.
2. D-Mannose 6-phosphate <=> D-Mannose 1-phosphate (R01818, EC 5.4.2.8). Catalysed by phosphomannomutase / phosphoglucomutase: ICJ04_01550, ICJ04_02530, ICJ04_02565.
3. D-Mannose 1-phosphate <=> GDP-mannose. GTP + D-Mannose 1-phosphate <=> Diphosphate + GDP-mannose (R00885, EC 2.7.7.13). Catalysed by mannose-1-phosphate guanylyltransferase / mannose-6-phosphate isomerase: ICJ04_02525.
4. GDP-mannose => GDP-4-dehydro-6-deoxy-D-mannose. GDP-mannose <=> GDP-4-dehydro-6-deoxy-D-mannose + H2O (R00888, EC 4.2.1.47). Catalysed by GDPmannose 4,6-dehydratase: gmd (ICJ04_02490).
5. GDP-4-dehydro-6-deoxy-D-mannose => GDP-4-amino-4,6-dideoxy-alpha-D-mannose. GDP-4-amino-4,6-dideoxy-alpha-D-mannose + 2-Oxoglutarate <=> GDP-4-dehydro-6-deoxy-D-mannose + L-Glutamate (R10460, EC 2.6.1.102). Catalysed by perosamine synthetase: ICJ04_02470.

UDP-GlcA/GalA biosynthesis, UDP-Glc => UDP-GlcA => UDP-GalA (module M00999, complete in this genome):
1. UDP-glucose => UDP-glucuronate. UDP-glucose + H2O + 2 NAD+ <=> UDP-glucuronate + 2 NADH + 2 H+ (R00286, EC 1.1.1.22). Catalysed by UDPglucose 6-dehydrogenase: ICJ04_16930.
2. UDP-glucuronate <=> UDP-D-galacturonate (R01385, EC 5.1.3.6). Catalysed by UDP-glucuronate 4-epimerase: ICJ04_17580.

Further reactions:
- N-Acetyl-D-glucosamine 6-phosphate => D-Glucosamine 6-phosphate. N-Acetyl-D-glucosamine 6-phosphate + H2O <=> D-Glucosamine 6-phosphate + Acetate (R02059, EC 3.5.1.25). Catalysed by N-acetylglucosamine-6-phosphate deacetylase: nagA (ICJ04_03530).
- N-Acetyl-D-glucosamine => N-Acetyl-alpha-D-glucosamine 1-phosphate. N-Acetyl-D-glucosamine + ATP <=> N-Acetyl-alpha-D-glucosamine 1-phosphate + ADP (R08968, EC 2.7.1.162, 2.7.1.-). Catalysed by N-acetylmuramate 1-kinase: ICJ04_04755.
- Chitobiose => N-Acetyl-D-glucosamine. Chitobiose + H2O <=> 2 N-Acetyl-D-glucosamine (R00022, EC 3.2.1.52). Catalysed by beta-N-acetylhexosaminidase: nagZ (ICJ04_05870); hexosaminidase: ICJ04_03500.
- alpha-D-Glucose 6-phosphate <=> beta-D-Fructose 6-phosphate (R02740, EC 5.3.1.9). Catalysed by glucose-6-phosphate isomerase: pgi (ICJ04_11430).
- alpha-D-Glucose 6-phosphate <=> D-Fructose 6-phosphate (R13199, EC 5.3.1.9). Catalysed by glucose-6-phosphate isomerase: pgi.
- D-Glucose 1-phosphate => dTDP-glucose. dTTP + D-Glucose 1-phosphate <=> Diphosphate + dTDP-glucose (R02328, EC 2.7.7.24). Catalysed by glucose-1-phosphate thymidylyltransferase: rfbA (ICJ04_02550).
- 1,4-beta-D-Xylan => D-Xylose. D-Xylose + 1,4-beta-D-Xylan <=> 1,4-beta-D-Xylan + H2O (R01433, EC 3.2.1.37). Catalysed by xylan 1,4-beta-xylosidase: ICJ04_09410.
- D-Mannose => D-Mannose 6-phosphate. Protein N(pi)-phospho-L-histidine + D-Mannose <=> Protein histidine + D-Mannose 6-phosphate (R02630, EC 2.7.1.191). Catalysed by mannose PTS system EIIA component: ICJ04_04635.
- D-Fructose => D-Fructose 6-phosphate. ATP + D-Fructose <=> ADP + D-Fructose 6-phosphate (R00760, EC 2.7.1.4). Catalysed by fructokinase: ICJ04_10365.

Modules complete in this genome:
- UDP-Glc biosynthesis, Glc => UDP-Glc (M00549)
- UDP-GlcNAc biosynthesis, prokaryotes, Fru-6P => UDP-GlcNAc (M00909)
- UDP-MurNAc biosynthesis, Fru-6P => UDP-MurNAc (M00995)
- UDP-GlcA/GalA biosynthesis, UDP-Glc => UDP-GlcA => UDP-GalA (M00999)
- GDP-D-Rha4N biosynthesis, Fru-6P => GDP-D-Rha4N (M01006)
- UDP-MurNAc biosynthesis, anhMurNAc => UDP-MurNAc (M00996)
- GDP-Man biosynthesis, Fru-6P => GDP-Man (M01000)
